P3_A9 (Mvgnu/glyclact): Lysine biosynthesis
Organism: an organism or community that the file does not name
3 reactions and 2 genes.
The model file names no subsystems; reactions are grouped by the subsystem or pathway that their identifiers have in BiGG, VMH, KEGG or MetaCyc, so a group may be only a fragment of its pathway.

reaction | equation | compartment | EC | gene rule | PMID
THPAT: L-2,3,4,5-tetrahydrodipicolinate N2-acetyltransferase | Acetyl-CoA + H2O + 2,3,4,5-Tetrahydrodipicolinate <=> CoA + N-Acetyl-L-2-amino-6-oxopimelate | cytosol | 2.3.1.-, 2.3.1.89 | - | -
ADAPAT: E N-acetyl-L,L-diaminopimelate aminotransferase | L-Glutamate + N-Acetyl-L-2-amino-6-oxopimelate <=> 2-Oxoglutarate + N6-Acetyl-LL-2,6-diaminoheptanedioate | cytosol | 2.6.1.- | IEIDKBMP_02677 | -
DAPDA: N-acetyl-L,L-diaminopimelate deacetylase | H2O + N6-Acetyl-LL-2,6-diaminoheptanedioate <=> LL-2,6-Diaminoheptanedioate + Acetate | cytosol | 3.5.1.47 | IEIDKBMP_03829 | -